Reduced_model_CF_ZeLa_P8_Bio147 (LewisLabUCSD/iCHO3K): TRANSPORT, EXTRACELLULAR (part 2 of 6)
Organism: an organism or community that the file does not name
876 reactions and 207 genes.

- H+ [extracellular space] + acetoacetate [extracellular space] <=> H+ [cytosol] + acetoacetate [cytosol]. acetoacetate transport via proton symport, encoded by Slc16a1 or Slc16a7 or Slc16a8 or Slc16a3 or Slc16a14.
- acetoacetate [cytosol] + acetate [extracellular space] <=> acetate [cytosol] + acetoacetate [extracellular space]. Acetoacetate/Acetate extracellular transport, encoded by Slc16a1.
- H+ [extracellular space] + acetate [extracellular space] <=> H+ [cytosol] + acetate [cytosol]. acetate reversible transport via proton symport, encoded by Slc16a1 or Slc16a7 or Slc16a8 or Slc16a3 or Slc16a14.
- 2 hydroxybutyrate c4h7o3 [cytosol] + acetate [extracellular space] <=> acetate [cytosol] + 2 hydroxybutyrate c4h7o3 [extracellular space]. 2-Hydroxybutyrate/Acetate extracellular transport, encoded by Slc16a1.
- H+ [extracellular space] + 2 hydroxybutyrate c4h7o3 [extracellular space] <=> H+ [cytosol] + 2 hydroxybutyrate c4h7o3 [cytosol]. 2-hydroxybutyrate cotransport with proton, encoded by Slc16a7 or Slc16a1 or Slc16a3 or Slc16a8.
- acetoacetate [cytosol] + 2 hydroxybutyrate c4h7o3 [extracellular space] <=> 2 hydroxybutyrate c4h7o3 [cytosol] + acetoacetate [extracellular space]. 2-Hydroxybutyrate/Acetoacetate extracellular transport, encoded by Slc16a1.
- 2 hydroxybutyrate c4h7o3 [cytosol] + pyruvate [extracellular space] <=> pyruvate [cytosol] + 2 hydroxybutyrate c4h7o3 [extracellular space]. 2-Hydroxybutyrate/pyruvate extracellular transport, encoded by Slc16a1.
- 2 hydroxybutyrate c4h7o3 [cytosol] + formate [extracellular space] <=> formate [cytosol] + 2 hydroxybutyrate c4h7o3 [extracellular space]. 2-Hydroxybutyrate/Formate extracellular transport, encoded by Slc16a1.
- 2 hydroxybutyrate c4h7o3 [cytosol] + propionate (n-c3:0) [extracellular space] <=> 2 hydroxybutyrate c4h7o3 [extracellular space] + propionate (n-c3:0) [cytosol]. 2-Hydroxybutyrate/Propionate extracellular transport, encoded by Slc16a1.
- (s)-lactate [extracellular space] + 2 hydroxybutyrate c4h7o3 [cytosol] <=> (s)-lactate [cytosol] + 2 hydroxybutyrate c4h7o3 [extracellular space]. 2-Hydroxybutyrate/Lactate extracellular transport, encoded by Slc16a1.
- 2 hydroxybutyrate c4h7o3 [cytosol] + butyrate (n-c4:0) [extracellular space] <=> 2 hydroxybutyrate c4h7o3 [extracellular space] + butyrate (n-c4:0) [cytosol]. 2-Hydroxybutyrate/Butyrate extracellular transport, encoded by Slc16a1.
- 2 hydroxybutyrate c4h7o3 [cytosol] + retinoate [extracellular space] <=> 2 hydroxybutyrate c4h7o3 [extracellular space] + retinoate [cytosol]. 2-Hydroxybutyrate/retinoate extracellular transport, encoded by Slc16a1.
- 2 hydroxybutyrate c4h7o3 [cytosol] + 2-oxoglutarate [extracellular space] <=> 2-oxoglutarate [cytosol] + 2 hydroxybutyrate c4h7o3 [extracellular space]. 2-oxoglutarate/2-hydroxybutyrate extracellular transport, encoded by Slc16a1.
- 2 hydroxybutyrate c4h7o3 [cytosol] + (r)-3-hydroxybutanoate [extracellular space] <=> 2 hydroxybutyrate c4h7o3 [extracellular space] + (r)-3-hydroxybutanoate [cytosol]. 3-hydroxybutyrate/2-hydroxybutyrate extracellular transport, encoded by Slc16a1.
- (r)-3-hydroxybutanoate [cytosol] + pyruvate [extracellular space] <=> pyruvate [cytosol] + (r)-3-hydroxybutanoate [extracellular space]. Major Facilitator(MFS) TCDB:2.A.1.13.1, encoded by Slc16a1.
- 2-oxoglutarate [extracellular space] + (r)-3-hydroxybutanoate [cytosol] <=> 2-oxoglutarate [cytosol] + (r)-3-hydroxybutanoate [extracellular space]. 2-oxoglutarate/3-hydroxybutyrate extracellular transport, encoded by Slc16a1.
- 2-oxoglutarate [cytosol] + pyruvate [extracellular space] <=> pyruvate [cytosol] + 2-oxoglutarate [extracellular space]. Major Facilitator(MFS) TCDB:2.A.1.13.1, encoded by Slc16a1.
- sodium [extracellular space] + 2-oxoglutarate [extracellular space] => 2-oxoglutarate [cytosol] + sodium [cytosol]. Oxoglutarate active transport, encoded by Slc25a19 or Slc25a21.
- acetate [cytosol] + 2-oxoglutarate [extracellular space] <=> 2-oxoglutarate [cytosol] + acetate [extracellular space]. 2-oxoglutarate/Acetate extracellular transport, encoded by Slc16a1.
- acetate [cytosol] + pyruvate [extracellular space] <=> pyruvate [cytosol] + acetate [extracellular space]. Major Facilitator(MFS) TCDB:2.A.1.13.1, encoded by Slc16a1.
- formate [cytosol] + acetate [extracellular space] <=> acetate [cytosol] + formate [extracellular space]. Acetate/formate extracellular transport, encoded by Slc16a1.
- acetate [extracellular space] + propionate (n-c3:0) [cytosol] <=> acetate [cytosol] + propionate (n-c3:0) [extracellular space]. Acetate/Propionate extracellular transport, encoded by Slc16a1.
- (s)-lactate [cytosol] + acetate [extracellular space] <=> acetate [cytosol] + (s)-lactate [extracellular space]. Acetate/Lactate extracellular transport, encoded by Slc16a1.
- acetate [extracellular space] + butyrate (n-c4:0) [cytosol] <=> acetate [cytosol] + butyrate (n-c4:0) [extracellular space]. Acetate/Butyrate extracellular transport, encoded by Slc16a1.
- acetate [extracellular space] + retinoate [cytosol] <=> acetate [cytosol] + retinoate [extracellular space]. Acetate/retinoate extracellular transport, encoded by Slc16a1.
- acetate [extracellular space] + (r)-3-hydroxybutanoate [cytosol] <=> acetate [cytosol] + (r)-3-hydroxybutanoate [extracellular space]. Acetate/3-hydroxybutyrate extracellular transport, encoded by Slc16a1.
- (r)-3-hydroxybutanoate [cytosol] + formate [extracellular space] <=> formate [cytosol] + (r)-3-hydroxybutanoate [extracellular space]. Formate/3-hydroxybutyrate extracellular transport, encoded by Slc16a1.
- (r)-3-hydroxybutanoate [cytosol] + propionate (n-c3:0) [extracellular space] <=> (r)-3-hydroxybutanoate [extracellular space] + propionate (n-c3:0) [cytosol]. Major Facilitator(MFS) TCDB:2.A.1.13.1, encoded by Slc16a1.
- acetoacetate [extracellular space] + (r)-3-hydroxybutanoate [cytosol] <=> acetoacetate [cytosol] + (r)-3-hydroxybutanoate [extracellular space]. 3-hydroxybutyrate/Acetoacetate extracellular transport, encoded by Slc16a1.
- acetoacetate [cytosol] + formate [extracellular space] <=> formate [cytosol] + acetoacetate [extracellular space]. Acetoacetate/formate extracellular transport, encoded by Slc16a1.
- acetoacetate [cytosol] + propionate (n-c3:0) [extracellular space] <=> acetoacetate [extracellular space] + propionate (n-c3:0) [cytosol]. Acetoacetate/Pyruvate extracellular transport, encoded by Slc16a1.
- acetoacetate [cytosol] + (s)-lactate [extracellular space] <=> (s)-lactate [cytosol] + acetoacetate [extracellular space]. Acetoacetate/lactate extracellular transport, encoded by Slc16a1.
- acetoacetate [cytosol] + retinoate [extracellular space] <=> acetoacetate [extracellular space] + retinoate [cytosol]. Acetoacetate/retinoate extracellular transport, encoded by Slc16a1.
- acetoacetate [cytosol] + 2-oxoglutarate [extracellular space] <=> 2-oxoglutarate [cytosol] + acetoacetate [extracellular space]. 2-oxoglutarate/Acetoacetate extracellular transport, encoded by Slc16a1.
- acetoacetate [extracellular space] + butyrate (n-c4:0) [cytosol] <=> acetoacetate [cytosol] + butyrate (n-c4:0) [extracellular space]. Butyrate/Acetoacetate extracellular transport, encoded by Slc16a1.
- H+ [extracellular space] + butyrate (n-c4:0) [extracellular space] <=> H+ [cytosol] + butyrate (n-c4:0) [cytosol]. Butyrate transport via proton symport, reversible, encoded by Slc16a1.
- butyrate (n-c4:0) [extracellular space] <=> butyrate (n-c4:0) [cytosol]. HMR_0155, encoded by Slc27a6 or Fabp3 or Slc27a1 or Cd36 or Slc27a3 or LOC100754451 or Fabp1 or Fabp7 or Fabp5 or Slc27a4 or Fabp6 or Fabp4 or Fabp12 or Fabp9.
- butyrate (n-c4:0) [cytosol] + pyruvate [extracellular space] <=> pyruvate [cytosol] + butyrate (n-c4:0) [extracellular space]. Major Facilitator(MFS) TCDB:2.A.1.13.1, encoded by Slc16a1.
- 2-oxoglutarate [extracellular space] + butyrate (n-c4:0) [cytosol] <=> 2-oxoglutarate [cytosol] + butyrate (n-c4:0) [extracellular space]. 2-oxoglutarate/Butyrate extracellular transport, encoded by Slc16a1.
- formate [cytosol] + 2-oxoglutarate [extracellular space] <=> 2-oxoglutarate [cytosol] + formate [extracellular space]. 2-oxoglutarate/Formate extracellular transport, encoded by Slc16a1.
- 2-oxoglutarate [extracellular space] + propionate (n-c3:0) [cytosol] <=> 2-oxoglutarate [cytosol] + propionate (n-c3:0) [extracellular space]. 2-oxoglutarate/Propionate extracellular transport, encoded by Slc16a1.
- (s)-lactate [cytosol] + 2-oxoglutarate [extracellular space] <=> 2-oxoglutarate [cytosol] + (s)-lactate [extracellular space]. 2-oxoglutarate/Lactate extracellular transport, encoded by Slc16a1.
- 2-oxoglutarate [extracellular space] + retinoate [cytosol] <=> 2-oxoglutarate [cytosol] + retinoate [extracellular space]. 2-oxoglutarate/retinoate extracellular transport, encoded by Slc16a1.
- retinoate [cytosol] + pyruvate [extracellular space] <=> pyruvate [cytosol] + retinoate [extracellular space]. Major Facilitator(MFS) TCDB:2.A.1.13.1, encoded by Slc16a1.
- formate [cytosol] + pyruvate [extracellular space] <=> pyruvate [cytosol] + formate [extracellular space]. Major Facilitator (Mfs) Tcdb:2.A.1.13.1, encoded by Slc16a1.
- formate [extracellular space] + propionate (n-c3:0) [cytosol] <=> formate [cytosol] + propionate (n-c3:0) [extracellular space]. Formate/Propionate extracellular transport, encoded by Slc16a1.
- (s)-lactate [cytosol] + formate [extracellular space] <=> formate [cytosol] + (s)-lactate [extracellular space]. Formate/Lactate extracellular transport, encoded by Slc16a1.
- butyrate (n-c4:0) [cytosol] + formate [extracellular space] <=> formate [cytosol] + butyrate (n-c4:0) [extracellular space]. Formate/Butyrate extracellular transport, encoded by Slc16a1.
- butyrate (n-c4:0) [cytosol] + propionate (n-c3:0) [extracellular space] <=> butyrate (n-c4:0) [extracellular space] + propionate (n-c3:0) [cytosol]. Major Facilitator(MFS) TCDB:2.A.1.13.1, encoded by Slc16a1.
- (s)-lactate [extracellular space] + butyrate (n-c4:0) [cytosol] <=> (s)-lactate [cytosol] + butyrate (n-c4:0) [extracellular space]. Butyrate/Acetoacetate extracellular transport, encoded by Slc16a1.
- butyrate (n-c4:0) [extracellular space] + retinoate [cytosol] <=> butyrate (n-c4:0) [cytosol] + retinoate [extracellular space]. Butyrate/retinoate extracellular transport, encoded by Slc16a1.
- (r)-3-hydroxybutanoate [cytosol] + butyrate (n-c4:0) [extracellular space] <=> (r)-3-hydroxybutanoate [extracellular space] + butyrate (n-c4:0) [cytosol]. Butyrate/3-hydroxybutyrate extracellular transport, encoded by Slc16a1.
- (s)-lactate [extracellular space] + (r)-3-hydroxybutanoate [cytosol] <=> (s)-lactate [cytosol] + (r)-3-hydroxybutanoate [extracellular space]. 3-hydroxybutyrate/lactate extracellular transport, encoded by Slc16a1.
- (r)-3-hydroxybutanoate [cytosol] + retinoate [extracellular space] <=> (r)-3-hydroxybutanoate [extracellular space] + retinoate [cytosol]. 3-hydroxybutyrate/retinoate extracellular transport, encoded by Slc16a1.
- formate [extracellular space] + retinoate [cytosol] <=> formate [cytosol] + retinoate [extracellular space]. Formate/retinoate extracellular transport, encoded by Slc16a1.
- retinoate [cytosol] + propionate (n-c3:0) [extracellular space] <=> propionate (n-c3:0) [cytosol] + retinoate [extracellular space]. Major Facilitator(MFS) TCDB:2.A.1.13.1, encoded by Slc16a1.
- propionate (n-c3:0) [cytosol] + pyruvate [extracellular space] <=> pyruvate [cytosol] + propionate (n-c3:0) [extracellular space]. Major Facilitator(MFS) TCDB:2.A.1.13.1, encoded by Slc16a1.
- (s)-lactate [cytosol] + propionate (n-c3:0) [extracellular space] <=> (s)-lactate [extracellular space] + propionate (n-c3:0) [cytosol]. Major Facilitator(MFS) TCDB:2.A.1.13.1, encoded by Slc16a1.
- H+ [extracellular space] + (s)-lactate [extracellular space] <=> H+ [cytosol] + (s)-lactate [cytosol]. L-lactate reversible transport via proton symport, encoded by Slc16a7 or Slc16a8 or Slc16a1 or Slc16a3 or Bsg.
- (s)-lactate [cytosol] + pyruvate [extracellular space] <=> pyruvate [cytosol] + (s)-lactate [extracellular space]. Major Facilitator(MFS) TCDB:2.A.1.13.1, encoded by Slc16a1.
- (s)-lactate [extracellular space] + retinoate [cytosol] <=> (s)-lactate [cytosol] + retinoate [extracellular space]. Lactate/retinoate extracellular transport, encoded by Slc16a1.
- prostaglandin a2 [extracellular space] <=> prostaglandin a2 [cytosol]. Organic anion transporter 5 Utilized transport, encoded by LOC100758921.
- prostaglandin-b2 [extracellular space] <=> prostaglandin-b2 [cytosol]. Organic anion transporter 5 Utilized transport, encoded by LOC100758921.
- prostaglandin e3 [extracellular space] <=> prostaglandin e3 [cytosol]. Organic anion transporter 5 Utilized transport, encoded by LOC100758921.
- pa6 [Golgi apparatus] => pa6 [extracellular space]. s2l2fn2m2masn transport, Golgi to extracellular, no gene assigned.
- oxalate [cytosol] + 2 sulfate [extracellular space] => 2 sulfate [cytosol] + oxalate [extracellular space]. sulfate transport via oxalate countertransport (2:1), encoded by Slc26a6 or Slc26a1 or Slc26a2.
- atp c10h12n5o13p3 [cytosol] + h2o [cytosol] + sphingosine 1-phosphate [cytosol] => H+ [cytosol] + phosphate [cytosol] + adp c10h12n5o10p2 [cytosol] + sphingosine 1-phosphate [extracellular space]. Export Mediated by ATP Binding Cassette (ABC) Transporters, encoded by Abcc1 or Abca1.
- sphingosine 1-phosphate [cytosol] <=> sphingosine 1-phosphate [extracellular space]. sphingosine-1-phosphate transport, encoded by Spns1 or Spns2 or Spns3.
- alloxan [cytosol] <=> alloxan [extracellular space]. SameRxns117, no gene assigned.
- triglyceride [extracellular space] <=> triglyceride [cytosol]. triacylglycerol transport, no gene assigned.
- taurine c2h7no3s [extracellular space] + 2 sodium [extracellular space] <=> 2 sodium [cytosol] + taurine c2h7no3s [cytosol]. taurine transport (sodium symport) (2:1), encoded by Slc6a6.
- atp c10h12n5o13p3 [cytosol] + h2o [cytosol] + 3alpha,7alpha,12alpha-trihydroxy-5beta-cholestanoate [cytosol] => H+ [cytosol] + phosphate [cytosol] + adp c10h12n5o10p2 [cytosol] + 3alpha,7alpha,12alpha-trihydroxy-5beta-cholestanoate [extracellular space]. Transport of 3Alpha, 7Alpha, 12Alpha-Trihydroxy-5Beta-Cholestanoate, Active Transport, encoded by Abcc3 or Abcb11.
- sodium [cytosol] + 3alpha,7alpha,12alpha-trihydroxy-5beta-cholestanoate [cytosol] <=> sodium [extracellular space] + 3alpha,7alpha,12alpha-trihydroxy-5beta-cholestanoate [extracellular space]. Transport of 3Alpha, 7Alpha, 12Alpha-Trihydroxy-5Beta-Cholestanoate, Sodium Symport, encoded by Slc10a1 or Slc10a2 or Slc10a7 or Slc10a4 or Slc10a5.
- 2 sodium [extracellular space] + thymidine c10h14n2o5 [extracellular space] => 2 sodium [cytosol] + thymidine c10h14n2o5 [cytosol]. thymidine transport (1:2 Na/Thymd cotransport), encoded by LOC100758335.
- thymidine c10h14n2o5 [extracellular space] <=> thymidine c10h14n2o5 [cytosol]. thymd transport, encoded by Slc29a2 or LOC100754792.
- H+ [cytosol] + thiamin [extracellular space] <=> H+ [extracellular space] + thiamin [cytosol]. Thiamine transport in via proton antiport, encoded by LOC100757463 or Slc19a2.
- thymine c5h6n2o2 [extracellular space] <=> thymine c5h6n2o2 [cytosol]. thymine reversible transport via facilated diffusion, encoded by Slc29a2 or LOC100754792.
- 3 sodium [extracellular space] + thiosulfate [extracellular space] <=> 3 sodium [cytosol] + thiosulfate [cytosol]. thiosulfate transport via sodium symport, encoded by Slc13a1.
- uracil [extracellular space] <=> uracil [cytosol]. uracil transport via facilated diffusion, encoded by Slc29a2 or LOC100754792.
- urea ch4n2o [extracellular space] <=> urea ch4n2o [cytosol]. Urea transport via facilitate diffusion, encoded by LOC100773795 or LOC100774089 or Slc5a5 or Slc5a1 or Aqp8 or Aqp9 or Aqp10 or Aqp7 or Aqp3 or LOC113833667.
- uridine [extracellular space] <=> uridine [cytosol]. uridine facilated transport in cytosol, encoded by Slc29a2 or LOC100754792.
- omega hydroxy dodecanoate (n-c12:0) [extracellular space] <=> omega hydroxy dodecanoate (n-c12:0) [cytosol]. xenobiotic transport, no gene assigned.
- omega hydroxy tetradecanoate (n-c14:0) [extracellular space] <=> omega hydroxy tetradecanoate (n-c14:0) [cytosol]. xenobiotic transport, no gene assigned.
- atp c10h12n5o13p3 [cytosol] + h2o [cytosol] + 3alpha,7alpha,26-trihydroxy-5beta-cholestane [cytosol] => H+ [cytosol] + phosphate [cytosol] + adp c10h12n5o10p2 [cytosol] + 5beta-cholestane-3alpha,7alpha,26-triol [extracellular space]. Transport of 5Beta-Cholestane-3Alpha, 7Alpha, 26-Triol, Active Transport, encoded by Abcb11 or Abcc3 or Abcc2.
- cholesterol ester [extracellular space] <=> cholesterol ester [cytosol]. cholesterol ester transporter, no gene assigned.
- apoa1 [cytosol] <=> apoa1 [extracellular space]. ApoA1 vesicular transport, no gene assigned.
- FAD [extracellular space] <=> FAD [cytosol]. FAD trandport (Facilitated diffusion), no gene assigned.
- Uridine 5'-triphosphate [cytosol] <=> Uridine 5'-triphosphate [extracellular space]. Facilitated diffusion, no gene assigned.
- h2o [peroxisome] + atp c10h12n5o13p3 [peroxisome] + taurocholic acid c26h45no7s [peroxisome] => H+ [peroxisome] + adp c10h12n5o10p2 [peroxisome] + phosphate [peroxisome] + taurocholic acid c26h45no7s [extracellular space]. Vesicular transport, no gene assigned.
- sodium [extracellular space] + citrate [extracellular space] => citrate [cytosol] + sodium [cytosol]. Tcdb:2.A.47.1.9 Tcdb:2.A.29.7.2, encoded by Slc25a1 or Slc13a5.
- atp c10h12n5o13p3 [cytosol] + h2o [cytosol] + arachidonic acid [cytosol] => H+ [cytosol] + phosphate [cytosol] + adp c10h12n5o10p2 [cytosol] + arachidonic acid [extracellular space]. ATP-binding Cassette (ABC) TCDB:3.A.1.211.1, encoded by Abca1.
- atp c10h12n5o13p3 [cytosol] + CoA [cytosol] + arachidonic acid [extracellular space] => amp c10h12n5o7p [cytosol] + diphosphate [cytosol] + c20:4-coa [cytosol]. Arachidonate (N-C18:1) Transport by FATP, encoded by Slc27a1 or Slc27a4 or Cd36.
- atp c10h12n5o13p3 [cytosol] + h2o [cytosol] + Linoleic Acid [cytosol] => H+ [cytosol] + phosphate [cytosol] + adp c10h12n5o10p2 [cytosol] + Linoleic Acid [extracellular space]. ATP-binding Cassette (ABC) TCDB:3.A.1.211.1, encoded by Abca1.
- atp c10h12n5o13p3 [cytosol] + h2o [cytosol] + reduced glutathione [cytosol] => H+ [cytosol] + phosphate [cytosol] + adp c10h12n5o10p2 [cytosol] + reduced glutathione [extracellular space]. ATP-binding Cassette (ABC) TCDB:3.A.1.208.15, encoded by Abcc5.
- atp c10h12n5o13p3 [cytosol] + h2o [cytosol] + glutathionyl-leuc4 [cytosol] => H+ [cytosol] + phosphate [cytosol] + adp c10h12n5o10p2 [cytosol] + glutathionyl-leuc4 [extracellular space]. ATP-binding Cassette (ABC) TCDB:3.A.1.208.15, encoded by Abcc5.
- atp c10h12n5o13p3 [cytosol] + h2o [cytosol] + s-glutathionyl-2-4-dinitrobenzene [cytosol] => H+ [cytosol] + phosphate [cytosol] + adp c10h12n5o10p2 [cytosol] + s-glutathionyl-2-4-dinitrobenzene [extracellular space]. ATP-binding Cassette (ABC) TCDB:3.A.1.208.15, encoded by Abcc5.
- atp c10h12n5o13p3 [cytosol] + h2o [cytosol] + s-glutathionyl-ethacrynic-acid [cytosol] => H+ [cytosol] + phosphate [cytosol] + adp c10h12n5o10p2 [cytosol] + s-glutathionyl-ethacrynic-acid [extracellular space]. ATP-binding Cassette (ABC) TCDB:3.A.1.208.15, encoded by Abcc5.
- atp c10h12n5o13p3 [cytosol] + h2o [cytosol] + urate c5h4n4o3 [cytosol] => H+ [cytosol] + phosphate [cytosol] + adp c10h12n5o10p2 [cytosol] + urate c5h4n4o3 [extracellular space]. ATP-binding Cassette (ABC) TCDB:3.A.1.208.7, encoded by Abcc4.
- glycerol 2-phosphate <=> glycerol 3-phosphate in the cytosol. Formation of Glycerol-3-Phosphate, no gene assigned.
- fumarate [extracellular space] <=> fumarate [cytosol]. Fumarate transport via diffusion (reversible), no gene assigned.
- atp c10h12n5o13p3 [cytosol] + h2o [cytosol] + trans-delta-2-heptadecanoic acid [cytosol] => H+ [cytosol] + phosphate [cytosol] + adp c10h12n5o10p2 [cytosol] + trans-delta-2-heptadecanoic acid [extracellular space]. Transport of Trans-Delta-2-Heptadecanoic Acid, Extracellular, no gene assigned.
- atp c10h12n5o13p3 [cytosol] + h2o [cytosol] + 12-dehydrocholic acid; 12-oxodeoxycholic acid; 12oxo-3alpha,7alpha-dihydroxy-5beta-cholan-24-oic acid [cytosol] => H+ [cytosol] + phosphate [cytosol] + adp c10h12n5o10p2 [cytosol] + 12-dehydrocholic acid; 12-oxodeoxycholic acid; 12oxo-3alpha,7alpha-dihydroxy-5beta-cholan-24-oic acid [extracellular space]. 12-Dehydrocholic acid ABC bile acid transporter, encoded by Abcc3 or Abcb11 or Abcc2 or Abcc4.
- 12-dehydrocholic acid; 12-oxodeoxycholic acid; 12oxo-3alpha,7alpha-dihydroxy-5beta-cholan-24-oic acid [extracellular space] + 2 sodium [extracellular space] => 12-dehydrocholic acid; 12-oxodeoxycholic acid; 12oxo-3alpha,7alpha-dihydroxy-5beta-cholan-24-oic acid [cytosol] + 2 sodium [cytosol]. 12-Dehydrocholic acid transport via sodium cotransport, encoded by Slc10a1 or Slc10a2.
- atp c10h12n5o13p3 [cytosol] + h2o [cytosol] + 3-dehydrochenodeoxychollyc acid; 7oxo-3alpha-hydroxy-5beta-cholan-24-oic acid [cytosol] => H+ [cytosol] + phosphate [cytosol] + adp c10h12n5o10p2 [cytosol] + 3-dehydrochenodeoxychollyc acid; 7oxo-3alpha-hydroxy-5beta-cholan-24-oic acid [extracellular space]. 3-Dehydrochenodeoxycholic acid ABC bile acid transporter, encoded by Abcc3 or Abcb11 or Abcc2 or Abcc4.
- 2 sodium [extracellular space] + 3-dehydrochenodeoxychollyc acid; 7oxo-3alpha-hydroxy-5beta-cholan-24-oic acid [extracellular space] => 2 sodium [cytosol] + 3-dehydrochenodeoxychollyc acid; 7oxo-3alpha-hydroxy-5beta-cholan-24-oic acid [cytosol]. 3-Dehydrochenodeoxycholic acid transport via sodium cotransport, encoded by Slc10a1 or Slc10a2.
- atp c10h12n5o13p3 [cytosol] + h2o [cytosol] + 3-dehydrocholic acid; 3oxo-7alpha,12alpha-dihydroxy-5beta-cholan-24-oic acid [cytosol] => H+ [cytosol] + phosphate [cytosol] + adp c10h12n5o10p2 [cytosol] + 3-dehydrocholic acid; 3oxo-7alpha,12alpha-dihydroxy-5beta-cholan-24-oic acid [extracellular space]. 3-Dehydrocholic acid  ABC bile acid transporter, encoded by Abcc3 or Abcb11 or Abcc2 or Abcc4.
- 2 sodium [extracellular space] + 3-dehydrocholic acid; 3oxo-7alpha,12alpha-dihydroxy-5beta-cholan-24-oic acid [extracellular space] => 2 sodium [cytosol] + 3-dehydrocholic acid; 3oxo-7alpha,12alpha-dihydroxy-5beta-cholan-24-oic acid [cytosol]. 3-Dehydrocholic acid  transport via sodium cotransport, encoded by Slc10a1 or Slc10a2.
- atp c10h12n5o13p3 [cytosol] + h2o [cytosol] + 7-dehydrochenodeoxycholic acid; 7oxo-3alpha-hydroxy-5beta-cholan-24-oic acid [cytosol] => H+ [cytosol] + phosphate [cytosol] + adp c10h12n5o10p2 [cytosol] + 7-dehydrochenodeoxycholic acid; 7oxo-3alpha-hydroxy-5beta-cholan-24-oic acid [extracellular space]. 7-Dehydrochenodeoxycholic acid ABC bile acid transporter, encoded by Abcc3 or Abcb11 or Abcc2 or Abcc4.
- 2 sodium [extracellular space] + 7-dehydrochenodeoxycholic acid; 7oxo-3alpha-hydroxy-5beta-cholan-24-oic acid [extracellular space] => 2 sodium [cytosol] + 7-dehydrochenodeoxycholic acid; 7oxo-3alpha-hydroxy-5beta-cholan-24-oic acid [cytosol]. 7-Dehydrochenodeoxycholic acid transport via sodium cotransport, encoded by Slc10a1 or Slc10a2.
- atp c10h12n5o13p3 [cytosol] + h2o [cytosol] + 7-dehydrocholic acid; 7-oxodeoxycholic acid; 7oxo-3alpha,12alpha-dihydroxy-5beta-cholan-24-oic acid [cytosol] => H+ [cytosol] + phosphate [cytosol] + adp c10h12n5o10p2 [cytosol] + 7-dehydrocholic acid; 7-oxodeoxycholic acid; 7oxo-3alpha,12alpha-dihydroxy-5beta-cholan-24-oic acid [extracellular space]. 7-Dehydrocholic acid ABC bile acid transporter, encoded by Abcc3 or Abcb11 or Abcc2 or Abcc4.
- 2 sodium [extracellular space] + 7-dehydrocholic acid; 7-oxodeoxycholic acid; 7oxo-3alpha,12alpha-dihydroxy-5beta-cholan-24-oic acid [extracellular space] => 2 sodium [cytosol] + 7-dehydrocholic acid; 7-oxodeoxycholic acid; 7oxo-3alpha,12alpha-dihydroxy-5beta-cholan-24-oic acid [cytosol]. 7-Dehydrocholic acid transport via sodium cotransport, encoded by Slc10a1 or Slc10a2.
- l-asparagine [cytosol] + sodium [extracellular space] + l-alanine [extracellular space] => l-alanine [cytosol] + sodium [cytosol] + l-asparagine [extracellular space]. L-alanine/L-asparagine Na-dependent exchange (Ala-L in), encoded by Slc1a5.
- sodium [extracellular space] + l-alanine [extracellular space] <=> l-alanine [cytosol] + sodium [cytosol]. Alanine-Sodium symporter, reversible, encoded by Slc6a15 or Slc6a17 or (Slc6a19 and Ace2) or (Slc6a19 and Cltrn).
- l-alanine [cytosol] + sodium [extracellular space] + l-asparagine [extracellular space] => l-asparagine [cytosol] + sodium [cytosol] + l-alanine [extracellular space]. L-alanine/L-asparagine Na-dependent exchange (Asn-L in), encoded by Slc1a5.
- l-cysteine [cytosol] + sodium [extracellular space] + l-alanine [extracellular space] => l-alanine [cytosol] + l-cysteine [extracellular space] + sodium [cytosol]. L-alanine/L-cysteine Na-dependent exchange (Ala-L in), encoded by Slc1a4 or Slc1a5.
- l-alanine [cytosol] + l-cysteine [extracellular space] + sodium [extracellular space] => l-cysteine [cytosol] + sodium [cytosol] + l-alanine [extracellular space]. L-alanine/L-cysteine Na-dependent exchange (Cys-L in), encoded by Slc1a5.
- l-glutamine [cytosol] + sodium [extracellular space] + l-alanine [extracellular space] => l-alanine [cytosol] + sodium [cytosol] + l-glutamine [extracellular space]. L-alanine/L-glutamine Na-dependent exchange (Ala-L in), encoded by Slc1a5.
- l-alanine [cytosol] + sodium [extracellular space] + l-glutamine [extracellular space] => l-glutamine [cytosol] + sodium [cytosol] + l-alanine [extracellular space]. L-alanine/L-glutamine Na-dependent exchange (Gln-L in), encoded by Slc1a5.
- l-serine [cytosol] + sodium [extracellular space] + l-alanine [extracellular space] => l-alanine [cytosol] + sodium [cytosol] + l-serine [extracellular space]. L-alanine/L-serine Na-dependent exchange (Ala-L in), encoded by Slc1a5.
- l-alanine [cytosol] + sodium [extracellular space] + l-serine [extracellular space] => l-serine [cytosol] + sodium [cytosol] + l-alanine [extracellular space]. L-alanine/L-serine Na-dependent exchange (Ser-L in), encoded by Slc1a5.
- sodium [extracellular space] + l-alanine [extracellular space] => l-alanine [cytosol] + sodium [cytosol]. Alanine-Sodium symporter, encoded by Slc38a1 or Slc38a2 or Slc38a4.
- l-alanine [cytosol] + sodium [extracellular space] + l-threonine [extracellular space] => l-threonine [cytosol] + sodium [cytosol] + l-alanine [extracellular space]. L-alanine/L-threonine Na-dependent exchange (Thr-L in), encoded by Slc1a5.
- l-threonine [cytosol] + sodium [extracellular space] + l-alanine [extracellular space] => l-alanine [cytosol] + sodium [cytosol] + l-threonine [extracellular space]. L-alanine/L-threonine Na-dependent exchange (Ala-L in), encoded by Slc1a5.
- l-tryptophan [cytosol] + l-alanine [extracellular space] <=> l-alanine [cytosol] + l-tryptophan [extracellular space]. Amino Acid-Polyamine-Organocation (APC) TCDB:2.A.3.8.1, encoded by Slc7a5.
- l-tyrosine [cytosol] + l-alanine [extracellular space] <=> l-alanine [cytosol] + l-tyrosine [extracellular space]. Amino Acid-Polyamine-Organocation (APC) TCDB:2.A.3.8.1, encoded by Slc7a5.
- l-leucine [cytosol] + l-alanine [extracellular space] <=> l-alanine [cytosol] + l-leucine [extracellular space]. Amino Acid-Polyamine-Organocation (APC) TCDB:2.A.3.8.1, encoded by Slc7a5.
- l-proline [cytosol] + l-alanine [extracellular space] <=> l-alanine [cytosol] + l-proline [extracellular space]. Amino Acid-Polyamine-Organocation (APC) TCDB:2.A.3.8.1, encoded by Slc7a5.
- l-asparagine [cytosol] + l-alanine [extracellular space] <=> l-alanine [cytosol] + l-asparagine [extracellular space]. Amino Acid-Polyamine-Organocation (APC) TCDB:2.A.3.8.1, encoded by Slc7a5.
- l-homoserine [cytosol] + l-alanine [extracellular space] <=> l-alanine [cytosol] + l-homoserine [extracellular space]. Amino Acid-Polyamine-Organocation (APC) TCDB:2.A.3.8.1, encoded by Slc7a5.
- l-isoleucine [cytosol] + l-alanine [extracellular space] <=> l-alanine [cytosol] + l-isoleucine [extracellular space]. Amino Acid-Polyamine-Organocation (APC) TCDB:2.A.3.8.1, encoded by Slc7a5.
- l-alanine [cytosol] + sodium [extracellular space] + l-methionine [extracellular space] => l-methionine [cytosol] + sodium [cytosol] + l-alanine [extracellular space]. Y+LAT2 Utilized transport, encoded by Slc7a6 and Slc3a2.
- l-methionine [cytosol] + sodium [extracellular space] + l-alanine [extracellular space] => l-alanine [cytosol] + sodium [cytosol] + l-methionine [extracellular space]. Y+LAT2 Utilized transport, encoded by Slc7a6 and Slc3a2.
- l-alanine [cytosol] + sodium [extracellular space] + l-tryptophan [extracellular space] => l-tryptophan [cytosol] + sodium [cytosol] + l-alanine [extracellular space]. Y+LAT2 Utilized transport, encoded by Slc7a6 and Slc3a2.
- l-tryptophan [cytosol] + sodium [extracellular space] + l-alanine [extracellular space] => l-alanine [cytosol] + sodium [cytosol] + l-tryptophan [extracellular space]. Y+LAT2 Utilized transport, encoded by Slc7a6 and Slc3a2.
- l-alanine [cytosol] + sodium [extracellular space] + l-phenylalanine [extracellular space] => l-phenylalanine [cytosol] + sodium [cytosol] + l-alanine [extracellular space]. Y+LAT2 Utilized transport, encoded by Slc7a6 and Slc3a2.
- l-phenylalanine [cytosol] + sodium [extracellular space] + l-alanine [extracellular space] => l-alanine [cytosol] + sodium [cytosol] + l-phenylalanine [extracellular space]. Y+LAT2 Utilized transport, encoded by Slc7a6 and Slc3a2.
- l-alanine [cytosol] + sodium [extracellular space] + l-tyrosine [extracellular space] => l-tyrosine [cytosol] + sodium [cytosol] + l-alanine [extracellular space]. Y+LAT2 Utilized transport, encoded by Slc7a6 and Slc3a2.
- l-tyrosine [cytosol] + sodium [extracellular space] + l-alanine [extracellular space] => l-alanine [cytosol] + sodium [cytosol] + l-tyrosine [extracellular space]. Y+LAT2 Utilized transport, encoded by Slc7a6 and Slc3a2.
- l-alanine [cytosol] + l-leucine [extracellular space] + sodium [extracellular space] => l-leucine [cytosol] + sodium [cytosol] + l-alanine [extracellular space]. Y+LAT2 Utilized transport, encoded by Slc7a6 and Slc3a2.
- l-leucine [cytosol] + sodium [extracellular space] + l-alanine [extracellular space] => l-alanine [cytosol] + l-leucine [extracellular space] + sodium [cytosol]. Y+LAT2 Utilized transport, encoded by Slc7a6 and Slc3a2.
- l-alanine [cytosol] + sodium [extracellular space] + l-proline [extracellular space] => l-proline [cytosol] + sodium [cytosol] + l-alanine [extracellular space]. Y+LAT2 Utilized transport, encoded by Slc7a6 and Slc3a2.
- l-proline [cytosol] + sodium [extracellular space] + l-alanine [extracellular space] => l-alanine [cytosol] + sodium [cytosol] + l-proline [extracellular space]. Y+LAT2 Utilized transport, encoded by Slc7a6 and Slc3a2.
- l-alanine [cytosol] + sodium [extracellular space] + l-valine [extracellular space] => l-valine [cytosol] + sodium [cytosol] + l-alanine [extracellular space]. Y+LAT2 Utilized transport, encoded by Slc7a6 and Slc3a2.
- l-valine [cytosol] + sodium [extracellular space] + l-alanine [extracellular space] => l-alanine [cytosol] + sodium [cytosol] + l-valine [extracellular space]. Y+LAT2 Utilized transport, encoded by Slc7a6 and Slc3a2.
- l-alanine [cytosol] + sodium [extracellular space] + l-homoserine [extracellular space] => l-homoserine [cytosol] + sodium [cytosol] + l-alanine [extracellular space]. Y+LAT2 Utilized transport, encoded by Slc7a6 and Slc3a2.
- l-homoserine [cytosol] + sodium [extracellular space] + l-alanine [extracellular space] => l-alanine [cytosol] + sodium [cytosol] + l-homoserine [extracellular space]. Y+LAT2 Utilized transport, encoded by Slc7a6 and Slc3a2.
- l-alanine [cytosol] + sodium [extracellular space] + l-isoleucine [extracellular space] => l-isoleucine [cytosol] + sodium [cytosol] + l-alanine [extracellular space]. Y+LAT2 Utilized transport, encoded by Slc7a6 and Slc3a2.
- l-isoleucine [cytosol] + sodium [extracellular space] + l-alanine [extracellular space] => l-alanine [cytosol] + sodium [cytosol] + l-isoleucine [extracellular space]. Y+LAT2 Utilized transport, encoded by Slc7a6 and Slc3a2.
- l-alanine [cytosol] + l-lysinium(1+) [extracellular space] => l-lysinium(1+) [cytosol] + l-alanine [extracellular space]. Amino Acid-Polyamine-Organocation (APC) TCDB:2.A.3.8.15, encoded by (Slc7a6 or Slc7a9) and Slc3a2.
- l-lysinium(1+) [cytosol] + sodium [extracellular space] + l-alanine [extracellular space] => l-alanine [cytosol] + sodium [cytosol] + l-lysinium(1+) [extracellular space]. Y+LAT2 Utilized transport, encoded by Slc7a6 and Slc3a2.